Folate biosynthesis in Desulfovibrio vulgaris (strain RCH1)
Subsystem of Path2Models BMID000000142578, a genome-scale metabolic model of Desulfovibrio vulgaris (strain RCH1). It holds 13 reactions and 11 genes.
The model assigns no subsystems; reactions are grouped by the KEGG pathway of their KEGG reaction, so a group may be only a fragment of its pathway. Arrows are two-way because the pipeline did not curate directions.

- chorismate(2-) + L-glutamine zwitterion <-> 4-amino-4-deoxychorismate(1-) + L-glutamate in the intracellular. chorismate:L-glutamine aminotransferase (EC 2.6.1.85), encoded by Deval_0329.
- H(+) + pyruvate + 4-aminobenzoate <-> 4-amino-4-deoxychorismate(1-) in the intracellular. 4-amino-4-deoxychorismate pyruvate-lyase (EC 4.1.3.38), encoded by Deval_0328.
- Tetrahydrofolyl-[Glu](n) + ATP + L-glutamate <-> Tetrahydrofolyl-[Glu](n) + ADP + phosphate in the intracellular. Tetrahydrofolyl-[Glu](n):L-glutamate gamma-ligase (ADP-forming) (EC 6.3.2.17), encoded by Deval_2662.
- ATP + (6S)-5,6,7,8-tetrahydrofolate + L-glutamate <-> a tetrahydrofolate-glutamate + ADP + phosphate in the intracellular. Tetrahydrofolate:L-glutamate gamma-ligase (ADP-forming) (EC 6.3.2.17), encoded by Deval_2662.
- H(+) + dihydrofolate(2-) + ADP + phosphate <-> ATP + L-glutamate + 7,8-dihydropteroate in the intracellular. 7,8-dihydropteroate:L-glutamate ligase (ADP-forming) (EC 6.3.2.12, 6.3.2.17), encoded by Deval_2662.
- 2-Amino-4-hydroxy-6-hydroxymethyl-7,8-dihydropteridine diphosphate + 4-aminobenzoate <-> diphosphate(3-) + 7,8-dihydropteroate in the intracellular. 2-amino-4-hydroxy-6-hydroxymethyl-7,8-dihydropteridine-diphosphate:4-aminobenzoate 2-amino-4-hydroxydihydropteridine-6-methenyltransferase (EC 2.5.1.15), encoded by Deval_1178.
- H2O + 7,8-dihydropteroate <-> 4-aminobenzoate + 2-amino-6-(hydroxymethyl)-7,8-dihydropteridin-4-ol in the intracellular. 2-amino-4-hydroxy-6-hydroxymethyl-7,8-dihydropteridine:4-aminobenzoate 2-amino-4-hydroxydihydropteridine-6-methenyltransferase (EC 2.5.1.15), encoded by Deval_1178.
- H(+) + 2-Amino-4-hydroxy-6-hydroxymethyl-7,8-dihydropteridine diphosphate + AMP <-> ATP + 2-amino-6-(hydroxymethyl)-7,8-dihydropteridin-4-ol in the intracellular. ATP:2-amino-4-hydroxy-6-hydroxymethyl-7,8-dihydropteridine 6'-pyrophosphotransferase (EC 2.7.6.3), encoded by Deval_1635.
- H2O + GTP <-> diphosphate(3-) + cyclic pyranopterin monophosphate hydrate in the intracellular. GTP 8,9-lyase (cyclic pyranopterin monophosphate-forming) (EC 4.1.99.18), encoded by Deval_0260 or Deval_0531.
- H(+) + H2O + 7-cyano-7-deazaguanine + ADP + phosphate <-> NH4(+) + ATP + 7-carboxy-7-deazaguanine in the intracellular. 7-carboxy-7-carbaguanine:ammonia ligase (ADP-forming) (EC 6.3.4.20), encoded by Deval_2451.
- 3 H(+) + 7-cyano-7-deazaguanine + 2 NADPH <-> 7-ammoniomethyl-7-deazaguanine + 2 NADP(+) in the intracellular. 7-aminomethyl-7-carbaguanine:NADP+ oxidoreductase (EC 1.7.1.13), encoded by Deval_0889.
- H(+) + triphosphate(4-) + 6-pyruvoyl-5,6,7,8-tetrahydropterin <-> H(+) + 7,8-dihydroneopterin 3'-triphosphate(4-) in the intracellular. 2-amino-4-hydroxy-6-(erythro-1,2,3-trihydroxypropyl) dihydropteridine triphosphate lyase (EC 4.2.3.12), encoded by Deval_1247 or Deval_2449.
- H(+) + H2O + 7,8-dihydroneopterin 3'-triphosphate(4-) <-> 2 H(+) + 6-carboxy-5,6,7,8-tetrahydropterin + triphosphate(4-) + acetaldehyde in the intracellular. 7,8-dihydroneopterin 3'-triphosphate acetaldehyde-lyase (6-carboxy-5,6,7,8-tetrahydropterin and triphosphate-forming) (EC 4.1.2.50), encoded by Deval_1247 or Deval_2449.

Genes: Deval_0329, Deval_0328, Deval_2662, Deval_1178, Deval_1635, Deval_1247, Deval_2449, Deval_0260, Deval_0531, Deval_2451, Deval_0889